gondoate biosynthesis (anaerobic) in an organism or community that the file does not name
Subsystem of bin1 (pavan-kumar-s/community_modelling), a genome-scale metabolic model of an organism or community that the file does not name. It holds 56 reactions and 11 genes.

reaction | equation | compartment | EC | gene rule | PMID
Dodecanoyl-[acyl-carrier protein]:malonyl-CoA C-acyltransferase(decarboxylating, oxoacyl- and enoyl-reducing) | H+ + NADH + (2E)-Dodecenoyl-[acp] → NAD + Dodecanoyl-ACP | cytosol | 2.3.1.86 | NODE_1_484047_485702 or NODE_22_71710_70094 or NODE_1_681419_680643 | -
dodecanoyl-[acyl-carrier-protein]:malonyl-[acyl-carrier-protein] C-acyltransferase (decarboxylating) | H+ + Dodecanoyl-ACP + Malonyl-acyl-carrierprotein- → CO2 + 3-oxotetradecanoyl-acp + ACP | cytosol | 2.3.1.86 | NODE_1_484047_485702 or NODE_22_71710_70094 or NODE_1_39368_40531 or NODE_22_102612_101662 or NODE_22_99431_98193 or NODE_3_166320_167504 or NODE_8_158407_157193 | -
(3R)-3-Hydroxytetradecanoyl-[acyl-carrier-protein]:NADP+ oxidoreductase | NADP + HMA ⇌ H+ + NADPH + 3-oxotetradecanoyl-acp | cytosol | 2.3.1.86 | NODE_1_484047_485702 or NODE_22_71710_70094 or NODE_22_100701_99970 | -
(3R)-3-Hydroxybutanoyl-[acyl-carrier-protein] hydro-lyase | (R)-3-Hydroxybutanoyl-[acyl-carrier protein] → H2O + But-2-enoyl-[acyl-carrier protein] | cytosol | 4.2.1.59, 4.2.1.58, 4.2.1.60, 4.2.1.61 | NODE_12_242653_242138 or NODE_5_361270_361710 | -
Butyryl-[acyl-carrier protein]:malonyl-CoA C-acyltransferase(decarboxylating, oxoacyl- and enoyl-reducing) | H+ + NADH + But-2-enoyl-[acyl-carrier protein] → NAD + Butyryl-ACP | cytosol | 2.3.1.86 | NODE_1_484047_485702 or NODE_22_71710_70094 or NODE_1_681419_680643 | -
butyryl-[acyl-carrier protein]:malonyl-[acyl-carrier-protein] C-acyltransferase (decarboxylating) | H+ + Butyryl-ACP + Malonyl-acyl-carrierprotein- → CO2 + 3-Oxohexanoyl-[acp] + ACP | cytosol | 2.3.1.86 | NODE_1_484047_485702 or NODE_22_71710_70094 or NODE_1_39368_40531 or NODE_22_102612_101662 or NODE_22_99431_98193 or NODE_3_166320_167504 or NODE_8_158407_157193 | -
(3R)-3-Hydroxyhexanoyl-[acyl-carrier-protein]:NADP+ oxidoreductase | NADP + D-3-Hydroxyhexanoyl-[acp] ⇌ H+ + NADPH + 3-Oxohexanoyl-[acp] | cytosol | 2.3.1.86 | NODE_1_484047_485702 or NODE_22_71710_70094 or NODE_22_100701_99970 | -
3-hydroxyacyl-[acyl-carrier-protein] dehydratase (n-C4:0) | (R)-3-Hydroxyacyl-[acyl-carrier protein] ⇌ H2O + But-2-enoyl-[acyl-carrier protein] | cytosol | 4.2.1.59, 4.2.1.58, 4.2.1.60, 4.2.1.61 | NODE_12_242653_242138 or NODE_5_361270_361710 | -
(3R)-3-Hydroxybutanoyl-[acyl-carrier-protein] hydro-lyase | D-3-Hydroxyhexanoyl-[acp] ⇌ H2O + (2E)-Hexenoyl-[acp] | cytosol | 2.3.1.86 | NODE_1_484047_485702 or NODE_22_71710_70094 or NODE_12_242653_242138 or NODE_5_361270_361710 | -
Hexanoyl-[acyl-carrier protein]:malonyl-CoA C-acyltransferase(decarboxylating, oxoacyl- and enoyl-reducing) | H+ + NADH + (2E)-Hexenoyl-[acp] → NAD + Hexanoyl-ACP | cytosol | 2.3.1.86 | NODE_1_484047_485702 or NODE_22_71710_70094 or NODE_1_681419_680643 | -
hexanoyl-[acyl-carrier protein]:malonyl-[acyl-carrier-protein] C-acyltransferase (decarboxylating) | H+ + Hexanoyl-ACP + Malonyl-acyl-carrierprotein- → CO2 + 3-oxooctanoyl-acp + ACP | cytosol | 2.3.1.86 | NODE_1_484047_485702 or NODE_22_71710_70094 or NODE_1_39368_40531 or NODE_22_102612_101662 or NODE_22_99431_98193 or NODE_3_166320_167504 or NODE_8_158407_157193 | -
(3R)-3-Hydroxyoctanoyl-[acyl-carrier-protein]:NADP+ oxidoreductase | NADP + (R)-3-Hydroxyoctanoyl-[acyl-carrier protein] ⇌ H+ + NADPH + 3-oxooctanoyl-acp | cytosol | 2.3.1.86 | NODE_1_484047_485702 or NODE_22_71710_70094 or NODE_22_100701_99970 | -
(3R)-3-Hydroxypalmitoyl-[acyl-carrier-protein] hydro-lyase | R-3-hydroxypalmitoyl-acyl-carrierprotein- ⇌ H2O + (2E)-Hexadecenoyl-[acp] | cytosol | 2.3.1.86 | NODE_1_484047_485702 or NODE_22_71710_70094 or NODE_12_242653_242138 or NODE_5_361270_361710 | -
Hexadecanoyl-[acyl-carrier protein]:malonyl-CoA C-acyltransferase(decarboxylating, oxoacyl- and enoyl-reducing) | H+ + NADH + (2E)-Hexadecenoyl-[acp] → NAD + hexadecanoyl-acp | cytosol | 2.3.1.86 | NODE_1_484047_485702 or NODE_22_71710_70094 or NODE_1_681419_680643 | -
trans hexadecenoyl-[acp] reductase | H+ + NADH + (2E)-Hexadecenoyl-[acp] → NAD + Palmitoyl-ACP | cytosol | 1.3.1.9 | NODE_1_681419_680643 | -
3-oxoacyl-[acyl-carrier-protein] synthase (n-C18:0) | H+ + Malonyl-acyl-carrierprotein- + Palmitoyl-ACP → CO2 + ACP + 3-Oxooctadecanoyl-[acyl-carrier protein] | cytosol | 2.3.1.179, 2.3.1.41 | NODE_1_39368_40531 or NODE_22_99431_98193 or NODE_3_166320_167504 or NODE_8_158407_157193 | -
3-oxoacyl-[acyl-carrier-protein] reductase (n-C18:0) | H+ + NADPH + 3-Oxooctadecanoyl-[acyl-carrier protein] ⇌ NADP + R-3-Hydroxyoctadecanoyl-acyl-carrierprotein- | cytosol | 1.1.1.100 | NODE_22_100701_99970 | -
3-hydroxyacyl-[acyl-carrier-protein] dehydratase (n-C18:0) | R-3-Hydroxyoctadecanoyl-acyl-carrierprotein- → H2O + trans-octadec-2-enoyl-[acyl-carrier protein] | cytosol | 4.2.1.59, 4.2.1.58, 4.2.1.60, 4.2.1.61 | NODE_12_242653_242138 or NODE_5_361270_361710 | -
(3R)-3-Hydroxybutanoyl-[acyl-carrier-protein] hydro-lyase | (R)-3-Hydroxyoctanoyl-[acyl-carrier protein] → H2O + (2E)-Octenoyl-[acp] | cytosol | 2.3.1.86 | NODE_1_484047_485702 or NODE_22_71710_70094 or NODE_12_242653_242138 or NODE_5_361270_361710 | -
Octanoyl-[acyl-carrier protein]:malonyl-CoA C-acyltransferase(decarboxylating, oxoacyl- and enoyl-reducing) | H+ + NADH + (2E)-Octenoyl-[acp] → NAD + Octanoyl-ACP | cytosol | 2.3.1.86 | NODE_1_484047_485702 or NODE_22_71710_70094 or NODE_1_681419_680643 | -
Octanoyl-[acyl-carrier protein]:malonyl-[acyl-carrier-protein] C-acyltransferase (decarboxylating) | H+ + Octanoyl-ACP + Malonyl-acyl-carrierprotein- → CO2 + 3-oxodecanoyl-acp + ACP | cytosol | 2.3.1.86 | NODE_1_484047_485702 or NODE_22_71710_70094 or NODE_1_39368_40531 or NODE_22_102612_101662 or NODE_22_99431_98193 or NODE_3_166320_167504 or NODE_8_158407_157193 | -
(3R)-3-Hydroxydecanoyl-[acyl-carrier-protein]:NADP+ oxidoreductase | H+ + NADPH + 3-oxodecanoyl-acp → NADP + (R)-3-Hydroxydecanoyl-[acyl-carrier protein] | cytosol | 2.3.1.86 | NODE_1_484047_485702 or NODE_22_71710_70094 or NODE_22_100701_99970 | -
(3R)-3-Hydroxybutanoyl-[acyl-carrier-protein] hydro-lyase | (R)-3-Hydroxydecanoyl-[acyl-carrier protein] ⇌ H2O + (2E)-Decenoyl-[acp] | cytosol | 2.3.1.86 | NODE_1_484047_485702 or NODE_22_71710_70094 or NODE_12_242653_242138 or NODE_5_361270_361710 | -
Decanoyl-[acyl-carrier protein]:malonyl-CoA C-acyltransferase(decarboxylating, oxoacyl- and enoyl-reducing) | H+ + NADH + (2E)-Decenoyl-[acp] → NAD + Decanoyl-ACP | cytosol | 2.3.1.86 | NODE_1_484047_485702 or NODE_22_71710_70094 or NODE_1_681419_680643 | -
Decanoyl-[acyl-carrier protein]:malonyl-[acyl-carrier-protein] C-acyltransferase (decarboxylating) | H+ + Decanoyl-ACP + Malonyl-acyl-carrierprotein- → CO2 + 3-oxododecanoyl-acp + ACP | cytosol | 2.3.1.86 | NODE_1_484047_485702 or NODE_22_71710_70094 or NODE_1_39368_40531 or NODE_22_102612_101662 or NODE_22_99431_98193 or NODE_3_166320_167504 or NODE_8_158407_157193 | -
(3R)-3-Hydroxydodecanoyl-[acyl-carrier-protein]:NADP+ oxidoreductase | NADP + D-3-Hydroxydodecanoyl-[acp] ⇌ H+ + NADPH + 3-oxododecanoyl-acp | cytosol | 2.3.1.86 | NODE_1_484047_485702 or NODE_22_71710_70094 or NODE_22_100701_99970 | -
(3R)-3-Hydroxypalmitoyl-[acyl-carrier-protein] hydro-lyase | HMA ⇌ H2O + (2E)-Tetradecenoyl-[acp] | cytosol | 2.3.1.86 | NODE_1_484047_485702 or NODE_22_71710_70094 or NODE_12_242653_242138 or NODE_5_361270_361710 | -
Tetradecanoyl-[acyl-carrier protein]:malonyl-CoA C-acyltransferase(decarboxylating, oxoacyl- and enoyl-reducing) | H+ + NADH + (2E)-Tetradecenoyl-[acp] → NAD + Myristoyl-ACP | cytosol | 2.3.1.86 | NODE_1_484047_485702 or NODE_22_71710_70094 or NODE_1_681419_680643 | -
Tetradecanoyl-[acyl-carrier protein]:malonyl-[acyl-carrier-protein] C-acyltransferase (decarboxylating) | H+ + Myristoyl-ACP + Malonyl-acyl-carrierprotein- → CO2 + 3-oxohexadecanoyl-acp + ACP | cytosol | 2.3.1.86 | NODE_1_484047_485702 or NODE_22_71710_70094 or NODE_1_39368_40531 or NODE_22_102612_101662 or NODE_22_99431_98193 or NODE_3_166320_167504 or NODE_8_158407_157193 | -
(3R)-3-Hydroxypalmitoyl-[acyl-carrier-protein]:NADP+ oxidoreductase | NADP + R-3-hydroxypalmitoyl-acyl-carrierprotein- ⇌ H+ + NADPH + 3-oxohexadecanoyl-acp | cytosol | 2.3.1.86 | NODE_1_484047_485702 or NODE_22_71710_70094 or NODE_22_100701_99970 | -
(3R)-3-Hydroxybutanoyl-[acyl-carrier protein]:NADP+ oxidoreductase | NADP + (R)-3-Hydroxybutanoyl-[acyl-carrier protein] ⇌ H+ + NADPH + Acetoacetyl-ACP | cytosol | 2.3.1.86 | NODE_1_484047_485702 or NODE_22_71710_70094 or NODE_22_100701_99970 | -
Acyl-[acyl-carrier-protein]:malonyl-[acyl-carrier-protein] C-acyltransferase (decarboxylating) | H+ + Malonyl-acyl-carrierprotein- + Acetyl-ACP → CO2 + Acetoacetyl-ACP + ACP | cytosol | 2.3.1.86 | NODE_1_484047_485702 or NODE_22_71710_70094 or NODE_1_39368_40531 or NODE_22_102612_101662 or NODE_22_99431_98193 or NODE_3_166320_167504 or NODE_8_158407_157193 | -
acyl-[acyl-carrier-protein]:NAD+ oxidoreductase | H+ + NADH + trans-2,3-Dehydroacyl-[acyl-carrier protein] → NAD + Acyl-[acyl-carrier protein] | cytosol | 1.3.1.9 | NODE_1_681419_680643 | -
(3R)-3-Hydroxypalmitoyl-[acyl-carrier protein] hydro-lyase | R-3-hydroxypalmitoyl-acyl-carrierprotein- ⇌ H2O + 2-Hexadecenoyl-[acyl-carrier protein] | cytosol | 4.2.1.59, 4.2.1.58, 4.2.1.60, 4.2.1.61 | NODE_12_242653_242138 or NODE_5_361270_361710 | -
rxn07579 | H+ + NADH + (2E)-Octadecenoyl-[acp] → NAD + Stearoyl-[acyl-carrier protein] | cytosol | 1.3.1.9 | NODE_1_681419_680643 | -
3-oxoacyl-[acyl-carrier-protein] synthase (n-C12:1) | H+ + Malonyl-acyl-carrierprotein- + cis-dec-3-enoyl-[acyl-carrier protein] → CO2 + ACP + 3-oxo-cis-dodec-5-enoyl-[acyl-carrier protein] | cytosol | 2.3.1.179, 2.3.1.41 | NODE_1_39368_40531 or NODE_22_99431_98193 or NODE_3_166320_167504 or NODE_8_158407_157193 | -
3-oxoacyl-[acyl-carrier-protein] reductase (n-C12:1) | H+ + NADPH + 3-oxo-cis-dodec-5-enoyl-[acyl-carrier protein] ⇌ NADP + (R)-3-hydroxy-cis-dodec-5-enoyl-[acyl-carrier protein] | cytosol | 1.1.1.100 | NODE_22_100701_99970 | -
3-hydroxyacyl-[acyl-carrier-protein] dehydratase (n-C12:1) | (R)-3-hydroxy-cis-dodec-5-enoyl-[acyl-carrier protein] → H2O + trans-3-cis-5-dodecenoyl-[acyl-carrier protein] | cytosol | 4.2.1.59, 4.2.1.58, 4.2.1.60, 4.2.1.61 | NODE_12_242653_242138 or NODE_5_361270_361710 | -
enoyl-[acyl-carrier-protein] reductase (NADH) (n-C12:1) | H+ + NADH + trans-3-cis-5-dodecenoyl-[acyl-carrier protein] ⇌ NAD + cis-dodec-5-enoyl-[acyl-carrier protein] | cytosol | 1.3.1.9 | NODE_1_681419_680643 | -
3-oxoacyl-[acyl-carrier-protein] synthase (n-C14:1) | H+ + Malonyl-acyl-carrierprotein- + cis-dodec-5-enoyl-[acyl-carrier protein] → CO2 + ACP + 3-oxo-cis-myristol-7-eoyl-[acyl-carrier protein] | cytosol | 2.3.1.179, 2.3.1.41 | NODE_1_39368_40531 or NODE_22_99431_98193 or NODE_3_166320_167504 or NODE_8_158407_157193 | -
3-oxoacyl-[acyl-carrier-protein] reductase (n-C14:1) | H+ + NADPH + 3-oxo-cis-myristol-7-eoyl-[acyl-carrier protein] ⇌ NADP + (R)-3-hydroxy-cis-myristol-7-eoyl-[acyl-carrier protein] | cytosol | 1.1.1.100 | NODE_22_100701_99970 | -
3-hydroxyacyl-[acyl-carrier-protein] dehydratase (n-C14:1) | (R)-3-hydroxy-cis-myristol-7-eoyl-[acyl-carrier protein] → H2O + trans-3-cis-7-myristoleoyl-[acyl-carrier protein] | cytosol | 4.2.1.59, 4.2.1.58, 4.2.1.60, 4.2.1.61 | NODE_12_242653_242138 or NODE_5_361270_361710 | -
enoyl-[acyl-carrier-protein] reductase (NADH) (n-C14:1) | H+ + NADH + trans-3-cis-7-myristoleoyl-[acyl-carrier protein] ⇌ NAD + Tetradecenoyl-ACP | cytosol | 1.3.1.9 | NODE_1_681419_680643 | -
3-oxoacyl-[acyl-carrier-protein] synthase (n-C16:1) | H+ + Malonyl-acyl-carrierprotein- + Tetradecenoyl-ACP → CO2 + ACP + 3-oxo-cis-palm-9-eoyl-[acyl-carrier protein] | cytosol | 2.3.1.179, 2.3.1.41 | NODE_1_39368_40531 or NODE_22_99431_98193 or NODE_3_166320_167504 or NODE_8_158407_157193 | -
3-oxoacyl-[acyl-carrier-protein] reductase (n-C16:1) | H+ + NADPH + 3-oxo-cis-palm-9-eoyl-[acyl-carrier protein] ⇌ NADP + (R)-3-hydroxy-cis-palm-9-eoyl-[acyl-carrier protein] | cytosol | 1.1.1.100 | NODE_22_100701_99970 | -
3-hydroxyacyl-[acyl-carrier-protein] dehydratase (n-C16:1) | (R)-3-hydroxy-cis-palm-9-eoyl-[acyl-carrier protein] → H2O + trans-3-cis-9-palmitoleoyl-[acyl-carrier protein] | cytosol | 4.2.1.59, 4.2.1.58, 4.2.1.60, 4.2.1.61 | NODE_12_242653_242138 or NODE_5_361270_361710 | -
enoyl-[acyl-carrier-protein] reductase (NADH) (n-C16:1) | H+ + NADH + trans-3-cis-9-palmitoleoyl-[acyl-carrier protein] ⇌ NAD + Hexadecenoyl-ACP | cytosol | 1.3.1.9 | NODE_1_681419_680643 | -
3-oxoacyl-[acyl-carrier-protein] synthase (n-C18:1) | H+ + Malonyl-acyl-carrierprotein- + Hexadecenoyl-ACP → CO2 + ACP + 3-oxo-cis-vacc-11-enoyl-[acyl-carrier protein] | cytosol | 2.3.1.179, 2.3.1.41 | NODE_1_39368_40531 or NODE_22_99431_98193 or NODE_3_166320_167504 or NODE_8_158407_157193 | -
3-oxoacyl-[acyl-carrier-protein] reductase (n-C18:1) | H+ + NADPH + 3-oxo-cis-vacc-11-enoyl-[acyl-carrier protein] ⇌ NADP + (R)-3-hydroxy-cis-vacc-11-enoyl-[acyl-carrier protein] | cytosol | 1.1.1.100 | NODE_22_100701_99970 | -
3-hydroxyacyl-[acyl-carrier-protein] dehydratase (n-C18:1) | (R)-3-hydroxy-cis-vacc-11-enoyl-[acyl-carrier protein] → H2O + trans-3-cis-11-vacceoyl-[acyl-carrier protein] | cytosol | 4.2.1.59, 4.2.1.58, 4.2.1.60, 4.2.1.61 | NODE_12_242653_242138 or NODE_5_361270_361710 | -
enoyl-[acyl-carrier-protein] reductase (NADH) (n-C18:1) | H+ + NADH + trans-3-cis-11-vacceoyl-[acyl-carrier protein] ⇌ NAD + Octadecenoyl-ACP | cytosol | 1.3.1.9 | NODE_1_681419_680643 | -
b-ketoacyl synthetase (Iso-C14:0) | 12 H+ + 8 NADPH + 4 Malonyl-acyl-carrierprotein- + Iso-C6:0 ACP → 4 H2O + 4 CO2 + 8 NADP + 4 ACP + Iso-C14:0 ACP | cytosol | 2.3.1.179, 2.3.1.41 | NODE_1_39368_40531 or NODE_22_99431_98193 or NODE_3_166320_167504 or NODE_8_158407_157193 | -
b-ketoacyl synthetase (Iso-C15:0) | 12 H+ + 8 NADPH + 4 Malonyl-acyl-carrierprotein- + Iso-C7:0 ACP → 4 H2O + 4 CO2 + 8 NADP + 4 ACP + iso-C15:0 ACP | cytosol | 2.3.1.179, 2.3.1.41 | NODE_1_39368_40531 or NODE_22_99431_98193 or NODE_3_166320_167504 or NODE_8_158407_157193 | -
b-ketoacyl synthetase (C15:0) | 15 H+ + 10 NADPH + 5 Malonyl-acyl-carrierprotein- + Fatty Acid (n-C5:0 ACP) → 5 H2O + 5 CO2 + 10 NADP + 5 ACP + pentadecanoyl-ACP (n-C15:0ACP) | cytosol | 2.3.1.179, 2.3.1.41 | NODE_1_39368_40531 or NODE_22_99431_98193 or NODE_3_166320_167504 or NODE_8_158407_157193 | -
b-ketoacyl synthetase (Iso-C16:0) | 15 H+ + 10 NADPH + 5 Malonyl-acyl-carrierprotein- + Iso-C6:0 ACP → 5 H2O + 5 CO2 + 10 NADP + 5 ACP + Iso-C16:0 ACP | cytosol | 2.3.1.179, 2.3.1.41 | NODE_1_39368_40531 or NODE_22_99431_98193 or NODE_3_166320_167504 or NODE_8_158407_157193 | -
b-ketoacyl synthetase (C17:0) | 18 H+ + 12 NADPH + 6 Malonyl-acyl-carrierprotein- + Fatty Acid (n-C5:0 ACP) → 6 H2O + 6 CO2 + 12 NADP + 6 ACP + heptadecanoyl-ACP (n-C17:0ACP) | cytosol | 2.3.1.179, 2.3.1.41 | NODE_1_39368_40531 or NODE_22_99431_98193 or NODE_3_166320_167504 or NODE_8_158407_157193 | -

Genes: NODE_1_484047_485702, NODE_22_71710_70094, NODE_1_681419_680643, NODE_12_242653_242138, NODE_5_361270_361710, NODE_22_100701_99970, NODE_1_39368_40531, NODE_22_102612_101662, NODE_22_99431_98193, NODE_3_166320_167504, NODE_8_158407_157193